halo_metacyc_kegg (Halo-GEM): ethanolamine utilization
Organism: an organism that the file does not name
5 reactions and 7 genes.

1. alcohol dehydrogenase;ethanol dehydrogenase;ethanol:NAD+ oxidoreductase;NAD-dependent alcohol dehydrogenase (ALCOHOL-DEHYDROG-RXN), EC 1.1.1.1
   ethanol + NAD+ ⇌ acetaldehyde + NADH + H+  (system)
   Genes: TD01GL002994

2. acylating aldehyde dehydrogenase;acetaldehyde dehydrogenase;acetaldehyde dehydrogenase (acetylating);acetaldehyde dehydrogenase (acylating) (ACETALD-DEHYDROG-RXN), EC 1.2.1.10
   acetaldehyde + CoA + NAD+ ⇌ acetyl-CoA + NADH + H+  (system)
   Genes: TD01GL000435

3. phosphotransacetylase;phosphate acetyltransferase (PHOSACETYLTRANS-RXN), EC 2.3.1.8
   acetyl-CoA + phosphate ⇌ acetyl phosphate + CoA  (system)
   Genes: TD01GL000936

4. acetate kinase (ACETATEKIN-RXN), EC 2.7.2.15, 2.7.2.1
   acetate + ATP ⇌ acetyl phosphate + ADP  (system)
   Genes: TD01GL000937 or TD01GL002065

5. ethanolamine ammonia-lyase (ETHAMLY-RXN), EC 4.3.1.7
   ethanolamine → acetaldehyde + ammonium  (system)
   Genes: TD01GL000616 or TD01GL000617

Genes: TD01GL002994, TD01GL000936, TD01GL000435, TD01GL000937, TD01GL002065, TD01GL000616, TD01GL000617